# Metabolic pathways - Horticoccus luteus (part 3 of 6)
KEGG pathway ole01100
Organism: Horticoccus luteus (Prokaryotes > Bacteria > Verrucomicrobiota > Horticoccus)
Projected from a reference pathway through KEGG orthologs, so not all of it need apply to this organism.

Reductive citrate cycle (Arnon-Buchanan cycle) (module M00173, partly present):
(5) (S)-Malate <=> Fumarate. Reaction R01082 (K0B96_12400, K0B96_02850), as in step 9 of module M00009.
(6) Fumarate <=> Succinate. Reaction R02164 (K0B96_01350, K0B96_01355, K0B96_01345), as in step 8 of module M00009.
(7) Succinate <=> Succinyl-CoA. Reaction R00405 (sucD, sucC), as in step 7 of module M00009.
(8) Succinyl-CoA <=> 2-Oxoglutarate. Reaction R01197. No gene is listed for this step.
(9) 2-Oxoglutarate <=> Isocitrate. Reaction R00267 (K0B96_05665), as in step 3 of module M00009.
(10) Isocitrate <=> cis-Aconitate. Reaction R01900 (K0B96_09020), as in step 2 of module M00009.
(11) cis-Aconitate <=> Citrate. Reaction R01325 (K0B96_09020), as in step 2 of module M00009.
(12) Citrate <=> (3S)-Citryl-CoA. Reaction R01322. No gene is listed for this step.
(13) (3S)-Citryl-CoA <=> Oxaloacetate + Acetyl-CoA. Reaction R00354. No gene is listed for this step.

Histidine biosynthesis, PRPP => histidine (module M00026, partly present):
(1) 5-Phospho-alpha-D-ribose 1-diphosphate <=> 1-(5-Phospho-D-ribosyl)-ATP. 1-(5-Phospho-D-ribosyl)-ATP + Diphosphate <=> ATP + 5-Phospho-alpha-D-ribose 1-diphosphate (R01071, EC 2.4.2.17). Catalysed by ATP phosphoribosyltransferase: hisG (K0B96_05525).
(2) 1-(5-Phospho-D-ribosyl)-ATP <=> Phosphoribosyl-AMP. Reaction R04035. No gene is listed for this step.
(3) Phosphoribosyl-AMP <=> 5-(5-Phospho-D-ribosylaminoformimino)-1-(5-phosphoribosyl)-imidazole-4-carboxamide. Phosphoribosyl-AMP + H2O <=> 5-(5-Phospho-D-ribosylaminoformimino)-1-(5-phosphoribosyl)-imidazole-4-carboxamide (R04037, EC 3.5.4.19). Catalysed by phosphoribosyl-AMP cyclohydrolase: hisI (K0B96_12350).
(4) 5-(5-Phospho-D-ribosylaminoformimino)-1-(5-phosphoribosyl)-imidazole-4-carboxamide <=> N-(5'-Phospho-D-1'-ribulosylformimino)-5-amino-1-(5''-phospho-D-ribosyl)-4-imidazolecarboxamide (R04640, EC 5.3.1.16). Catalysed by phosphoribosylformimino-5-aminoimidazole carboxamide ribotide isomerase: hisA (K0B96_07640).
(5) N-(5'-Phospho-D-1'-ribulosylformimino)-5-amino-1-(5''-phospho-D-ribosyl)-4-imidazolecarboxamide <=> D-erythro-1-(Imidazol-4-yl)glycerol 3-phosphate. N-(5'-Phospho-D-1'-ribulosylformimino)-5-amino-1-(5''-phospho-D-ribosyl)-4-imidazolecarboxamide + L-Glutamine <=> D-erythro-1-(Imidazol-4-yl)glycerol 3-phosphate + 1-(5'-Phosphoribosyl)-5-amino-4-imidazolecarboxamide + L-Glutamate (R04558, EC 4.3.2.10). Catalysed by imidazole glycerol-phosphate synthase subunit HisF: hisF (K0B96_08130), K0B96_09280; imidazole glycerol-phosphate synthase subunit HisH: hisH (K0B96_03855), hisH (K0B96_09285).
(6) D-erythro-1-(Imidazol-4-yl)glycerol 3-phosphate <=> 3-(Imidazol-4-yl)-2-oxopropyl phosphate. D-erythro-1-(Imidazol-4-yl)glycerol 3-phosphate <=> 3-(Imidazol-4-yl)-2-oxopropyl phosphate + H2O (R03457, EC 4.2.1.19). Catalysed by imidazoleglycerol-phosphate dehydratase: hisB (K0B96_03850).
(7) 3-(Imidazol-4-yl)-2-oxopropyl phosphate <=> L-Histidinol phosphate. L-Histidinol phosphate + 2-Oxoglutarate <=> 3-(Imidazol-4-yl)-2-oxopropyl phosphate + L-Glutamate (R03243, EC 2.6.1.9). Catalysed by histidinol-phosphate aminotransferase: hisC (K0B96_03845), hisC (K0B96_14940).
(8) L-Histidinol phosphate <=> L-Histidinol. L-Histidinol phosphate + H2O <=> L-Histidinol + Orthophosphate (R03013, EC 3.1.3.15). Catalysed by histidinol-phosphatase (PHP family): K0B96_16640; histidinol-phosphatase: hisN (K0B96_12570).
(9) L-Histidinol <=> L-Histidinal. L-Histidinol + NAD+ <=> L-Histidinal + NADH + H+ (R03012, EC 1.1.1.23). Catalysed by histidinol dehydrogenase: hisD (K0B96_03840).
(10) L-Histidinal <=> L-Histidine. L-Histidinal + H2O + NAD+ <=> L-Histidine + NADH + H+ (R01163, EC 1.1.1.23). Catalysed by histidinol dehydrogenase: hisD.

Lysine biosynthesis, succinyl-DAP pathway, aspartate => lysine (module M00016, partly present):
(1) L-Aspartate <=> 4-Phospho-L-aspartate. Reaction R00480 (K0B96_08040), as in step 1 of module M00017.
(2) 4-Phospho-L-aspartate <=> L-Aspartate 4-semialdehyde. Reaction R02291 (K0B96_09915), as in step 2 of module M00017.
(3) L-Aspartate 4-semialdehyde <=> (2S,4S)-4-Hydroxy-2,3,4,5-tetrahydrodipicolinate. Reaction R10147 (K0B96_01810, dapA, K0B96_12770), as in step 3 of module M00527.
(4) (2S,4S)-4-Hydroxy-2,3,4,5-tetrahydrodipicolinate <=> 2,3,4,5-Tetrahydrodipicolinate. Reaction R04198 (dapB), as in step 4 of module M00527. Alternatively: Reaction R04199 (dapB), as in step 4 of module M00527.
(5) 2,3,4,5-Tetrahydrodipicolinate <=> N-Succinyl-2-L-amino-6-oxoheptanedioate. Reaction R04365. No gene is listed for this step.
(6) N-Succinyl-2-L-amino-6-oxoheptanedioate <=> N-Succinyl-LL-2,6-diaminoheptanedioate. N-Succinyl-LL-2,6-diaminoheptanedioate + 2-Oxoglutarate <=> N-Succinyl-2-L-amino-6-oxoheptanedioate + L-Glutamate (R04475, EC 2.6.1.17). Catalysed by acetylornithine/N-succinyldiaminopimelate aminotransferase: K0B96_01575.
(7) N-Succinyl-LL-2,6-diaminoheptanedioate <=> LL-2,6-Diaminoheptanedioate. N-Succinyl-LL-2,6-diaminoheptanedioate + H2O <=> Succinate + LL-2,6-Diaminoheptanedioate (R02734, EC 3.5.1.18). Catalysed by succinyl-diaminopimelate desuccinylase: K0B96_16660.
(8) LL-2,6-Diaminoheptanedioate <=> meso-2,6-Diaminoheptanedioate. Reaction R02735 (dapF), as in step 6 of module M00527.
(9) meso-2,6-Diaminoheptanedioate <=> L-Lysine. Reaction R00451 (lysA, K0B96_06365), as in step 7 of module M00527.

Riboflavin biosynthesis, plants and bacteria, GTP => riboflavin/FMN/FAD (module M00125, partly present):
(1) GTP <=> 2,5-Diamino-6-(5-phospho-D-ribosylamino)pyrimidin-4(3H)-one. GTP + 4 H2O <=> Formate + 2,5-Diamino-6-(5-phospho-D-ribosylamino)pyrimidin-4(3H)-one + 2 Orthophosphate (R00425, EC 3.5.4.25). Catalysed by 3,4-dihydroxy 2-butanone 4-phosphate synthase / GTP cyclohydrolase II: ribB (K0B96_13345).
(2) 2,5-Diamino-6-(5-phospho-D-ribosylamino)pyrimidin-4(3H)-one <=> 5-Amino-6-(5'-phosphoribosylamino)uracil. 2,5-Diamino-6-(5-phospho-D-ribosylamino)pyrimidin-4(3H)-one + H2O <=> 5-Amino-6-(5'-phosphoribosylamino)uracil + Ammonia (R03459, EC 3.5.4.26). Catalysed by diaminohydroxyphosphoribosylaminopyrimidine deaminase / 5-amino-6-(5-phosphoribosylamino)uracil reductase: ribD (K0B96_10275).
(3) 5-Amino-6-(5'-phosphoribosylamino)uracil <=> 5-Amino-6-(5'-phospho-D-ribitylamino)uracil. 5-Amino-6-(5'-phospho-D-ribitylamino)uracil + NADP+ <=> 5-Amino-6-(5'-phosphoribosylamino)uracil + NADPH + H+ (R03458, EC 1.1.1.193). Catalysed by diaminohydroxyphosphoribosylaminopyrimidine deaminase / 5-amino-6-(5-phosphoribosylamino)uracil reductase: ribD.
(4) 5-Amino-6-(5'-phospho-D-ribitylamino)uracil <=> 5-Amino-6-(1-D-ribitylamino)uracil. Reaction R07280. No gene is listed for this step.
(5) New starting compound: D-Ribulose 5-phosphate <=> L-3,4-Dihydroxybutan-2-one 4-phosphate. D-Ribulose 5-phosphate <=> L-3,4-Dihydroxybutan-2-one 4-phosphate + Formate (R07281, EC 4.1.99.12). Catalysed by 3,4-dihydroxy 2-butanone 4-phosphate synthase / GTP cyclohydrolase II: ribB.
(6) 5-Amino-6-(1-D-ribitylamino)uracil + L-3,4-Dihydroxybutan-2-one 4-phosphate <=> 6,7-Dimethyl-8-(D-ribityl)lumazine. 5-Amino-6-(1-D-ribitylamino)uracil + L-3,4-Dihydroxybutan-2-one 4-phosphate <=> 6,7-Dimethyl-8-(D-ribityl)lumazine + 2 H2O + Orthophosphate (R04457, EC 2.5.1.78). Catalysed by 6,7-dimethyl-8-ribityllumazine synthase: ribH (K0B96_13340).
(7) 6,7-Dimethyl-8-(D-ribityl)lumazine <=> Riboflavin. 2 6,7-Dimethyl-8-(D-ribityl)lumazine <=> Riboflavin + 5-Amino-6-(1-D-ribitylamino)uracil (R00066, EC 2.5.1.9). Catalysed by riboflavin synthase: K0B96_10080.
(8) Riboflavin <=> FMN. ATP + Riboflavin <=> ADP + FMN (R00549, EC 2.7.1.26). Catalysed by riboflavin kinase / FMN adenylyltransferase: ribF (K0B96_07135).
(9) FMN <=> FAD. ATP + FMN <=> Diphosphate + FAD (R00161, EC 2.7.7.2). Catalysed by riboflavin kinase / FMN adenylyltransferase: ribF.

KDO2-lipid A biosynthesis, Raetz pathway, LpxL-LpxM type (module M00060, partly present):
(1) UDP-N-acetyl-alpha-D-glucosamine <=> UDP-3-O-(3-hydroxytetradecanoyl)-N-acetylglucosamine. (3R)-3-Hydroxytetradecanoyl-[acyl-carrier protein] + UDP-N-acetyl-alpha-D-glucosamine <=> Acyl-carrier protein + UDP-3-O-(3-hydroxytetradecanoyl)-N-acetylglucosamine (R04567, EC 2.3.1.129). Catalysed by UDP-N-acetylglucosamine acyltransferase: lpxA (K0B96_05495), lpxA (K0B96_12365).
(2) UDP-3-O-(3-hydroxytetradecanoyl)-N-acetylglucosamine <=> UDP-3-O-(3-hydroxytetradecanoyl)-D-glucosamine. UDP-3-O-(3-hydroxytetradecanoyl)-N-acetylglucosamine + H2O <=> UDP-3-O-(3-hydroxytetradecanoyl)-D-glucosamine + Acetate (R04587, EC 3.5.1.108). Catalysed by UDP-3-O-[3-hydroxymyristoyl] N-acetylglucosamine deacetylase / 3-hydroxyacyl-[acyl-carrier-protein] dehydratase: K0B96_12370.
(3) UDP-3-O-(3-hydroxytetradecanoyl)-D-glucosamine <=> UDP-2,3-bis(3-hydroxytetradecanoyl)glucosamine. UDP-3-O-(3-hydroxytetradecanoyl)-D-glucosamine + (3R)-3-Hydroxytetradecanoyl-[acyl-carrier protein] <=> UDP-2,3-bis(3-hydroxytetradecanoyl)glucosamine + Acyl-carrier protein (R04550, EC 2.3.1.191). Catalysed by UDP-3-O-[3-hydroxymyristoyl] glucosamine N-acyltransferase: lpxD (K0B96_13725).
(4) UDP-2,3-bis(3-hydroxytetradecanoyl)glucosamine <=> Lipid X. UDP-2,3-bis(3-hydroxytetradecanoyl)glucosamine + H2O <=> UMP + Lipid X (R04549, EC 3.6.1.54). Catalysed by UDP-2,3-diacylglucosamine hydrolase: lpxI (K0B96_10120).
(5) UDP-2,3-bis(3-hydroxytetradecanoyl)glucosamine + Lipid X <=> Lipid A disaccharide. UDP-2,3-bis(3-hydroxytetradecanoyl)glucosamine + Lipid X <=> UDP + Lipid A disaccharide (R04606, EC 2.4.1.182). Catalysed by lipid-A-disaccharide synthase: K0B96_04560.
(6) Lipid A disaccharide <=> 2,3,2'3'-Tetrakis(3-hydroxytetradecanoyl)-D-glucosaminyl-1,6-beta-D-glucosamine 1,4'-bisphosphate. ATP + Lipid A disaccharide <=> ADP + 2,3,2'3'-Tetrakis(3-hydroxytetradecanoyl)-D-glucosaminyl-1,6-beta-D-glucosamine 1,4'-bisphosphate (R04657, EC 2.7.1.130). Catalysed by tetraacyldisaccharide 4'-kinase: lpxK (K0B96_09640).
(7) 2,3,2'3'-Tetrakis(3-hydroxytetradecanoyl)-D-glucosaminyl-1,6-beta-D-glucosamine 1,4'-bisphosphate <=> 3-Deoxy-D-manno-octulosonyl-lipid IV(A). 2,3,2'3'-Tetrakis(3-hydroxytetradecanoyl)-D-glucosaminyl-1,6-beta-D-glucosamine 1,4'-bisphosphate + CMP-3-deoxy-D-manno-octulosonate <=> 3-Deoxy-D-manno-octulosonyl-lipid IV(A) + CMP (R04658, EC 2.4.99.12). Catalysed by 3-deoxy-D-manno-octulosonic-acid transferase: K0B96_04945.
(8) 3-Deoxy-D-manno-octulosonyl-lipid IV(A) <=> KDO2-lipid IVA. 3-Deoxy-D-manno-octulosonyl-lipid IV(A) + CMP-3-deoxy-D-manno-octulosonate <=> KDO2-lipid IVA + CMP (R05074, EC 2.4.99.13). Catalysed by 3-deoxy-D-manno-octulosonic-acid transferase: K0B96_04945.
(9) KDO2-lipid IVA <=> Lauroyl-KDO2-lipid IV(A). Reaction R05146. No gene is listed for this step.
(10) Lauroyl-KDO2-lipid IV(A) <=> KDO2-lipid A. Reaction R05075. No gene is listed for this step.

Gluconeogenesis, oxaloacetate => fructose-6P (module M00003, partly present):
(1) Oxaloacetate <=> Phosphoenolpyruvate. GTP + Oxaloacetate <=> GDP + Phosphoenolpyruvate + CO2 (R00431, EC 4.1.1.32). Catalysed by phosphoenolpyruvate carboxykinase (GTP): K0B96_08760. Alternatively: ITP + Oxaloacetate <=> IDP + Phosphoenolpyruvate + CO2 (R00726, EC 4.1.1.32). Catalysed by phosphoenolpyruvate carboxykinase (GTP): K0B96_08760.
(2) Phosphoenolpyruvate <=> 2-Phospho-D-glycerate. Reaction R00658 (eno), as in step 9 of module M00001.
(3) 2-Phospho-D-glycerate <=> 3-Phospho-D-glycerate. Reaction R01518 (gpmI), as in step 8 of module M00001.
(4) 3-Phospho-D-glycerate <=> 3-Phospho-D-glyceroyl phosphate. Reaction R01512 (pgk), as in step 7 of module M00001.
(5) 3-Phospho-D-glyceroyl phosphate <=> D-Glyceraldehyde 3-phosphate. Reaction R01061 (gap), as in step 6 of module M00001.
(6) D-Glyceraldehyde 3-phosphate <=> Glycerone phosphate. Reaction R01015 (tpiA), as in step 5 of module M00001.
(7) Glycerone phosphate + D-Glyceraldehyde 3-phosphate <=> D-Fructose 1,6-bisphosphate. Reaction R01068 (K0B96_16350, K0B96_09665), as in step 4 of module M00001.
(8) D-Fructose 1,6-bisphosphate <=> D-Fructose 6-phosphate. Reaction R00762. No gene is listed for this step.

Menaquinone biosynthesis, chorismate (+ polyprenyl-PP) => menaquinol (module M00116, partly present):
(1) Chorismate <=> Isochorismate (R01717, EC 5.4.4.2). Catalysed by menaquinone-specific isochorismate synthase: K0B96_10250.
(2) Isochorismate <=> 2-Succinyl-5-enolpyruvyl-6-hydroxy-3-cyclohexene-1-carboxylate. Isochorismate + 2-Oxoglutarate <=> 2-Succinyl-5-enolpyruvyl-6-hydroxy-3-cyclohexene-1-carboxylate + CO2 (R08165, EC 2.2.1.9). Catalysed by 2-succinyl-5-enolpyruvyl-6-hydroxy-3-cyclohexene-1-carboxylate synthase: menD (K0B96_10245).
(3) 2-Succinyl-5-enolpyruvyl-6-hydroxy-3-cyclohexene-1-carboxylate <=> (1R,6R)-6-Hydroxy-2-succinylcyclohexa-2,4-diene-1-carboxylate. Reaction R08166. No gene is listed for this step.
(4) (1R,6R)-6-Hydroxy-2-succinylcyclohexa-2,4-diene-1-carboxylate <=> 2-Succinylbenzoate. 2-Succinylbenzoate + H2O <=> (1R,6R)-6-Hydroxy-2-succinylcyclohexa-2,4-diene-1-carboxylate (R04031, EC 4.2.1.113). Catalysed by o-succinylbenzoate synthase: K0B96_06390.
(5) 2-Succinylbenzoate <=> 2-Succinylbenzoyl-CoA. ATP + 2-Succinylbenzoate + CoA <=> AMP + Diphosphate + 2-Succinylbenzoyl-CoA (R04030, EC 6.2.1.26). Catalysed by o-succinylbenzoate---CoA ligase: K0B96_06395.
(6) 2-Succinylbenzoyl-CoA <=> 1,4-Dihydroxy-2-naphthoyl-CoA. 2-Succinylbenzoyl-CoA <=> 1,4-Dihydroxy-2-naphthoyl-CoA + H2O (R07263, EC 4.1.3.36). Catalysed by naphthoate synthase: menB (K0B96_10230).
(7) 1,4-Dihydroxy-2-naphthoyl-CoA <=> 1,4-Dihydroxy-2-naphthoate. 1,4-Dihydroxy-2-naphthoyl-CoA + H2O <=> 1,4-Dihydroxy-2-naphthoate + CoA (R07262, EC 3.1.2.28). Catalysed by 1,4-dihydroxy-2-naphthoyl-CoA hydrolase: K0B96_06400.
(8) 1,4-Dihydroxy-2-naphthoate + all-trans-Polyprenyl diphosphate <=> Demethylmenaquinol. all-trans-Polyprenyl diphosphate + 1,4-Dihydroxy-2-naphthoate <=> Demethylmenaquinol + Diphosphate + CO2 (R10757, EC 2.5.1.74). Catalysed by 1,4-dihydroxy-2-naphthoate polyprenyltransferase: K0B96_08535.
(9) Demethylmenaquinol <=> Menaquinol. Demethylmenaquinol + S-Adenosyl-L-methionine <=> Menaquinol + S-Adenosyl-L-homocysteine (R09736, EC 2.1.1.163). Catalysed by demethylmenaquinone methyltransferase / 2-methoxy-6-polyprenyl-1,4-benzoquinol methylase: ubiE (K0B96_07985).

C5 isoprenoid biosynthesis, non-mevalonate pathway (module M00096, partly present):
(1) D-Glyceraldehyde 3-phosphate + Pyruvate <=> 1-Deoxy-D-xylulose 5-phosphate. Pyruvate + D-Glyceraldehyde 3-phosphate <=> 1-Deoxy-D-xylulose 5-phosphate + CO2 (R05636, EC 2.2.1.7). Catalysed by 1-deoxy-D-xylulose-5-phosphate synthase: dxs (K0B96_07850).
(2) 1-Deoxy-D-xylulose 5-phosphate <=> 2-C-Methyl-D-erythritol 4-phosphate. 2-C-Methyl-D-erythritol 4-phosphate + NADP+ <=> 1-Deoxy-D-xylulose 5-phosphate + NADPH + H+ (R05688, EC 1.1.1.267). Catalysed by 1-deoxy-D-xylulose-5-phosphate reductoisomerase: dxr (K0B96_09560).
(3) 2-C-Methyl-D-erythritol 4-phosphate <=> 4-(Cytidine 5'-diphospho)-2-C-methyl-D-erythritol. 2-C-Methyl-D-erythritol 4-phosphate + CTP <=> 4-(Cytidine 5'-diphospho)-2-C-methyl-D-erythritol + Diphosphate (R05633, EC 2.7.7.60). Catalysed by 2-C-methyl-D-erythritol 4-phosphate cytidylyltransferase: ispD (K0B96_04235), K0B96_04775.
(4) 4-(Cytidine 5'-diphospho)-2-C-methyl-D-erythritol <=> 2-Phospho-4-(cytidine 5'-diphospho)-2-C-methyl-D-erythritol. 4-(Cytidine 5'-diphospho)-2-C-methyl-D-erythritol + ATP <=> 2-Phospho-4-(cytidine 5'-diphospho)-2-C-methyl-D-erythritol + ADP (R05634, EC 2.7.1.148). Catalysed by 4-diphosphocytidyl-2-C-methyl-D-erythritol kinase: ispE (K0B96_04245).
(5) 2-Phospho-4-(cytidine 5'-diphospho)-2-C-methyl-D-erythritol <=> 2-C-Methyl-D-erythritol 2,4-cyclodiphosphate. 2-Phospho-4-(cytidine 5'-diphospho)-2-C-methyl-D-erythritol <=> 2-C-Methyl-D-erythritol 2,4-cyclodiphosphate + CMP (R05637, EC 4.6.1.12). Catalysed by 2-C-methyl-D-erythritol 2,4-cyclodiphosphate synthase: ispF (K0B96_04230).
(6) 2-C-Methyl-D-erythritol 2,4-cyclodiphosphate <=> 1-Hydroxy-2-methyl-2-butenyl 4-diphosphate. 2-C-Methyl-D-erythritol 2,4-cyclodiphosphate + 2 Reduced ferredoxin <=> 1-Hydroxy-2-methyl-2-butenyl 4-diphosphate + H2O + 2 Oxidized ferredoxin (R08689, EC 1.17.7.1). Catalysed by (E)-4-hydroxy-3-methylbut-2-enyl-diphosphate synthase: ispG (K0B96_09570). Alternatively: 1-Hydroxy-2-methyl-2-butenyl 4-diphosphate + H2O + Oxidized flavodoxin <=> 2-C-Methyl-D-erythritol 2,4-cyclodiphosphate + Reduced flavodoxin (R10859, EC 1.17.7.3). Catalysed by (E)-4-hydroxy-3-methylbut-2-enyl-diphosphate synthase: ispG.
(7) 1-Hydroxy-2-methyl-2-butenyl 4-diphosphate <=> Isopentenyl diphosphate. 1-Hydroxy-2-methyl-2-butenyl 4-diphosphate + 2 Reduced ferredoxin + 2 H+ <=> Isopentenyl diphosphate + 2 Oxidized ferredoxin + H2O (R05884, EC 1.17.7.4). Catalysed by 4-hydroxy-3-methylbut-2-en-1-yl diphosphate reductase: ispH (K0B96_08460).
(8) Isopentenyl diphosphate <=> Dimethylallyl diphosphate. Reaction R01123. No gene is listed for this step.

Pimeloyl-ACP biosynthesis, BioC-BioH pathway, malonyl-ACP => pimeloyl-ACP (module M00572, partly present):
(1) Malonyl-[acyl-carrier protein] <=> Malonyl-[acp] methyl ester. Reaction R09543. No gene is listed for this step.
(2) Malonyl-[acp] methyl ester <=> 3-Ketoglutaryl-[acp] methyl ester. Malonyl-[acp] methyl ester + Malonyl-[acyl-carrier protein] <=> 3-Ketoglutaryl-[acp] methyl ester + CO2 + Acyl-carrier protein (R10115, EC 2.3.1.179, 2.3.1.41). Catalysed by 3-oxoacyl-[acyl-carrier-protein] synthase I: K0B96_03060, K0B96_03075, K0B96_04820; 3-oxoacyl-[acyl-carrier-protein] synthase II: fabF, K0B96_08435, K0B96_11070.
(3) 3-Ketoglutaryl-[acp] methyl ester <=> 3-Hydroxyglutaryl-[acp] methyl ester. 3-Ketoglutaryl-[acp] methyl ester + NADPH + H+ <=> 3-Hydroxyglutaryl-[acp] methyl ester + NADP+ (R10116, EC 1.1.1.100). Catalysed by 3-oxoacyl-[acyl-carrier protein] reductase: fabG, K0B96_07580.
(4) 3-Hydroxyglutaryl-[acp] methyl ester <=> Enoylglutaryl-[acp] methyl ester. 3-Hydroxyglutaryl-[acp] methyl ester <=> Enoylglutaryl-[acp] methyl ester + H2O (R10117, EC 4.2.1.59). Catalysed by 3-hydroxyacyl-[acyl-carrier-protein] dehydratase: K0B96_04815, K0B96_08410.
(5) Enoylglutaryl-[acp] methyl ester <=> Glutaryl-[acp] methyl ester. Enoylglutaryl-[acp] methyl ester + NADPH + H+ <=> Glutaryl-[acp] methyl ester + NADP+ (R10118, EC 1.3.1.10). Catalysed by enoyl-[acyl-carrier protein] reductase I: K0B96_08405.
(6) Glutaryl-[acp] methyl ester <=> 3-Ketopimeloyl-[acp] methyl ester. Glutaryl-[acp] methyl ester + Malonyl-[acyl-carrier protein] <=> 3-Ketopimeloyl-[acp] methyl ester + CO2 + Acyl-carrier protein (R10119, EC 2.3.1.179, 2.3.1.41). Catalysed by 3-oxoacyl-[acyl-carrier-protein] synthase I: K0B96_03060, K0B96_03075, K0B96_04820; 3-oxoacyl-[acyl-carrier-protein] synthase II: fabF, K0B96_08435, K0B96_11070.
(7) 3-Ketopimeloyl-[acp] methyl ester <=> 3-Hydroxypimeloyl-[acp] methyl ester. 3-Ketopimeloyl-[acp] methyl ester + NADPH + H+ <=> 3-Hydroxypimeloyl-[acp] methyl ester + NADP+ (R10120, EC 1.1.1.100). Catalysed by 3-oxoacyl-[acyl-carrier protein] reductase: fabG, K0B96_07580.
(8) 3-Hydroxypimeloyl-[acp] methyl ester <=> Enoylpimeloyl-[acp] methyl ester. 3-Hydroxypimeloyl-[acp] methyl ester <=> Enoylpimeloyl-[acp] methyl ester + H2O (R10121, EC 4.2.1.59). Catalysed by 3-hydroxyacyl-[acyl-carrier-protein] dehydratase: K0B96_04815, K0B96_08410.
(9) Enoylpimeloyl-[acp] methyl ester <=> Pimeloyl-[acyl-carrier protein] methyl ester. Enoylpimeloyl-[acp] methyl ester + NADPH + H+ <=> Pimeloyl-[acyl-carrier protein] methyl ester + NADP+ (R10122, EC 1.3.1.10). Catalysed by enoyl-[acyl-carrier protein] reductase I: K0B96_08405.
(10) Pimeloyl-[acyl-carrier protein] methyl ester <=> Pimeloyl-[acyl-carrier protein]. Reaction R09725. No gene is listed for this step.

Heme biosynthesis, bacteria, glutamyl-tRNA => coproporphyrin III => heme (module M00926, partly present):
(1) L-Glutamyl-tRNA(Glu) <=> (S)-4-Amino-5-oxopentanoate. Reaction R04109 (hemA), as in step 2 of module M00121.
(2) (S)-4-Amino-5-oxopentanoate <=> 5-Aminolevulinate. Reaction R02272 (hemL), as in step 3 of module M00121.
(3) 5-Aminolevulinate <=> Porphobilinogen. Reaction R00036 (hemB), as in step 4 of module M00121.
(4) Porphobilinogen <=> Hydroxymethylbilane. Reaction R00084 (hemC), as in step 5 of module M00121.
(5) Hydroxymethylbilane <=> Uroporphyrinogen III. Reaction R03165 (K0B96_09890), as in step 6 of module M00121.
(6) Uroporphyrinogen III <=> Coproporphyrinogen III. Reaction R03197 (hemE), as in step 7 of module M00121.
(7) Coproporphyrinogen III <=> Coproporphyrin III. Coproporphyrinogen III + 3 Oxygen <=> Coproporphyrin III + 3 Hydrogen peroxide (R04178, EC 1.3.3.15). Catalysed by protoporphyrinogen/coproporphyrinogen III oxidase: hemG.
(8) Coproporphyrin III <=> Fe-coproporphyrin III. Fe-coproporphyrin III + 2 H+ <=> Coproporphyrin III + Fe2+ (R11329, EC 4.99.1.9). Catalysed by protoporphyrin/coproporphyrin ferrochelatase: hemH.
(9) Fe-coproporphyrin III <=> Heme. Reaction R11522. No gene is listed for this step.

Shikimate pathway, phosphoenolpyruvate + erythrose-4P => chorismate (module M00022, partly present):
(1) Phosphoenolpyruvate + D-Erythrose 4-phosphate <=> 2-Dehydro-3-deoxy-D-arabino-heptonate 7-phosphate. Phosphoenolpyruvate + D-Erythrose 4-phosphate + H2O <=> 2-Dehydro-3-deoxy-D-arabino-heptonate 7-phosphate + Orthophosphate (R01826, EC 2.5.1.54). Catalysed by 3-deoxy-7-phosphoheptulonate synthase: K0B96_00495, K0B96_01735; 3-deoxy-7-phosphoheptulonate synthase: K0B96_10550.
(2) 2-Dehydro-3-deoxy-D-arabino-heptonate 7-phosphate <=> 3-Dehydroquinate. 2-Dehydro-3-deoxy-D-arabino-heptonate 7-phosphate <=> 3-Dehydroquinate + Orthophosphate (R03083, EC 4.2.3.4). Catalysed by 3-dehydroquinate synthase: aroB (K0B96_05485).
(3) 3-Dehydroquinate <=> 3-Dehydroshikimate. 3-Dehydroquinate <=> 3-Dehydroshikimate + H2O (R03084, EC 4.2.1.10). Catalysed by 3-dehydroquinate dehydratase II: aroQ (K0B96_10220).
(4) 3-Dehydroshikimate <=> Shikimate. Reaction R02413. No gene is listed for this step.
(5) Shikimate <=> Shikimate 3-phosphate. ATP + Shikimate <=> ADP + Shikimate 3-phosphate (R02412, EC 2.7.1.71). Catalysed by shikimate kinase: K0B96_04795.
(6) Shikimate 3-phosphate <=> 5-O-(1-Carboxyvinyl)-3-phosphoshikimate. Phosphoenolpyruvate + Shikimate 3-phosphate <=> Orthophosphate + 5-O-(1-Carboxyvinyl)-3-phosphoshikimate (R03460, EC 2.5.1.19). Catalysed by 3-phosphoshikimate 1-carboxyvinyltransferase: aroA (K0B96_12840).
(7) 5-O-(1-Carboxyvinyl)-3-phosphoshikimate <=> Chorismate. 5-O-(1-Carboxyvinyl)-3-phosphoshikimate <=> Chorismate + Orthophosphate (R01714, EC 4.2.3.5). Catalysed by chorismate synthase: aroC (K0B96_13610).

Formaldehyde assimilation, serine pathway (module M00346, partly present):
(1) Glycine <=> L-Serine. 5,10-Methylenetetrahydrofolate + Glycine + H2O <=> Tetrahydrofolate + L-Serine (R00945, EC 2.1.2.1). Catalysed by glycine hydroxymethyltransferase: K0B96_04755.
(2) L-Serine <=> Hydroxypyruvate. Reaction R00588. No gene is listed for this step.
(3) Hydroxypyruvate <=> D-Glycerate. D-Glycerate + NAD+ <=> Hydroxypyruvate + NADH + H+ (R01388, EC 1.1.1.29). Catalysed by glycerate dehydrogenase: K0B96_02985.
(4) D-Glycerate <=> 2-Phospho-D-glycerate. D-Glycerate + ATP <=> 2-Phospho-D-glycerate + ADP (R08572, EC 2.7.1.165). Catalysed by glycerate 2-kinase: K0B96_12140.
(5) 2-Phospho-D-glycerate <=> Phosphoenolpyruvate. Reaction R00658 (eno), as in step 9 of module M00001.
(6) Phosphoenolpyruvate <=> Oxaloacetate. Reaction R00345 (ppc), as in step 3 of module M00173.
(7) Oxaloacetate <=> (S)-Malate. Reaction R00342 (K0B96_01730), as in step 10 of module M00009.
(8) (S)-Malate <=> L-Malyl-CoA. Reaction R01256. No gene is listed for this step.
(9) L-Malyl-CoA <=> Glyoxylate. Reaction R00473. No gene is listed for this step.
(10) Glyoxylate <=> Glycine. Reaction R00588. No gene is listed for this step.

De novo pyrimidine biosynthesis, glutamine (+ PRPP) => UMP (module M00051, partly present):
(1) L-Glutamine <=> Carbamoyl phosphate. 2 ATP + L-Glutamine + HCO3- + H2O <=> 2 ADP + Orthophosphate + L-Glutamate + Carbamoyl phosphate (R00575, EC 6.3.5.5). Catalysed by carbamoyl-phosphate synthase large subunit: K0B96_09215, carB (K0B96_12180); carbamoyl-phosphate synthase small subunit: carA (K0B96_14390).
(2) Carbamoyl phosphate <=> N-Carbamoyl-L-aspartate. Carbamoyl phosphate + L-Aspartate <=> Orthophosphate + N-Carbamoyl-L-aspartate (R01397, EC 2.1.3.2). Catalysed by aspartate carbamoyltransferase catalytic subunit: K0B96_11550.
(3) N-Carbamoyl-L-aspartate <=> (S)-Dihydroorotate. (S)-Dihydroorotate + H2O <=> N-Carbamoyl-L-aspartate (R01993, EC 3.5.2.3). Catalysed by dihydroorotase: K0B96_11545.
(4) (S)-Dihydroorotate <=> Orotate. (S)-Dihydroorotate + Quinone <=> Orotate + Hydroquinone (R01868, EC 1.3.5.2). Catalysed by dihydroorotate dehydrogenase: K0B96_03435.
(5) Orotate + 5-Phospho-alpha-D-ribose 1-diphosphate <=> Orotidine 5'-phosphate. Orotidine 5'-phosphate + Diphosphate <=> Orotate + 5-Phospho-alpha-D-ribose 1-diphosphate (R01870, EC 2.4.2.10). Catalysed by orotate phosphoribosyltransferase: pyrE (K0B96_13710).
(6) Orotidine 5'-phosphate <=> UMP. Orotidine 5'-phosphate <=> UMP + CO2 (R00965, EC 4.1.1.23). Catalysed by orotidine-5'-phosphate decarboxylase: pyrF (K0B96_04240).

Trehalose biosynthesis, D-glucose-1P => trehalose (module M00565, partly present):
(1) D-Glucose 1-phosphate <=> ADP-glucose. Reaction R00948 (K0B96_05945), as in step 3 of module M00854.
(2) ADP-glucose <=> Amylose. Reaction R02421 (glgA), as in step 4 of module M00854.
(3) Amylose <=> Starch. Reaction R02110 (treZ, glgB), as in step 5 of module M00854.
(4) Starch <=> Maltodextrin. Starch + n H2O <=> (n+1) Maltodextrin (R11261, EC 3.2.1.68). Catalysed by isoamylase: glgX (K0B96_00020).
(5) Maltodextrin <=> 1-alpha-D-[(1->4)-alpha-D-Glucosyl](n-1)-alpha-D-glucopyranoside (R01824, EC 5.4.99.15). Catalysed by (1->4)-alpha-D-glucan 1-alpha-D-glucosylmutase: treY (K0B96_02975).
(6) 1-alpha-D-[(1->4)-alpha-D-Glucosyl](n-1)-alpha-D-glucopyranoside <=> alpha,alpha-Trehalose. Reaction R11256. No gene is listed for this step.

Glucuronate degradation, glucuronate => pyruvate + glyceraldehyde-3P (module M00061, partly present):
(1) D-Glucuronate <=> D-Fructuronate (R01482, EC 5.3.1.12). Catalysed by glucuronate isomerase: uxaC (K0B96_14750).
(2) D-Fructuronate <=> D-Mannonate. Reaction R02454. No gene is listed for this step.
(3) D-Mannonate <=> 2-Dehydro-3-deoxy-D-gluconate. D-Mannonate <=> 2-Dehydro-3-deoxy-D-gluconate + H2O (R05606, EC 4.2.1.8). Catalysed by mannonate dehydratase: K0B96_09755.
(4) 2-Dehydro-3-deoxy-D-gluconate <=> 2-Dehydro-3-deoxy-6-phospho-D-gluconate. ATP + 2-Dehydro-3-deoxy-D-gluconate <=> ADP + 2-Dehydro-3-deoxy-6-phospho-D-gluconate (R01541, EC 2.7.1.45). Catalysed by 2-dehydro-3-deoxygluconokinase: K0B96_14765.
(5) 2-Dehydro-3-deoxy-6-phospho-D-gluconate <=> Pyruvate + D-Glyceraldehyde 3-phosphate. 2-Dehydro-3-deoxy-6-phospho-D-gluconate <=> D-Glyceraldehyde 3-phosphate + Pyruvate (R05605, EC 4.1.2.14). Catalysed by 2-dehydro-3-deoxyphosphogluconate aldolase / (4S)-4-hydroxy-2-oxoglutarate aldolase: eda (K0B96_13600).

Pantothenate biosynthesis, valine/L-aspartate => pantothenate (module M00119, partly present):
(1) L-Valine <=> 3-Methyl-2-oxobutanoic acid. Reaction R01214 (K0B96_07220, ilvE), as in step 5 of module M00019.
(2) 3-Methyl-2-oxobutanoic acid <=> 2-Dehydropantoate. 5,10-Methylenetetrahydrofolate + 3-Methyl-2-oxobutanoic acid + H2O <=> Tetrahydrofolate + 2-Dehydropantoate (R01226, EC 2.1.2.11). Catalysed by 3-methyl-2-oxobutanoate hydroxymethyltransferase: panB (K0B96_13880).
(3) 2-Dehydropantoate <=> (R)-Pantoate. (R)-Pantoate + NADP+ <=> 2-Dehydropantoate + NADPH + H+ (R02472, EC 1.1.1.169). Catalysed by 2-dehydropantoate 2-reductase: K0B96_04275, K0B96_10420.
(4) New starting compound: L-Aspartate <=> beta-Alanine. Reaction R00489. No gene is listed for this step.
(5) (R)-Pantoate + beta-Alanine <=> Pantothenate. ATP + (R)-Pantoate + beta-Alanine <=> AMP + Diphosphate + Pantothenate (R02473, EC 6.3.2.1). Catalysed by pantoate--beta-alanine ligase: panC (K0B96_04260), panC (K0B96_13875).

Pyridoxal phosphate biosynthesis, erythrose-4P => pyridoxal-P (module M00124, partly present):
(1) D-Erythrose 4-phosphate <=> 4-Phospho-D-erythronate. Reaction R01825. No gene is listed for this step.
(2) 4-Phospho-D-erythronate <=> 2-Oxo-3-hydroxy-4-phosphobutanoate. Reaction R04210. No gene is listed for this step.
(3) 2-Oxo-3-hydroxy-4-phosphobutanoate <=> O-Phospho-4-hydroxy-L-threonine. Reaction R05085. No gene is listed for this step.
(4) O-Phospho-4-hydroxy-L-threonine <=> 2-Amino-3-oxo-4-phosphonooxybutyrate. O-Phospho-4-hydroxy-L-threonine + NAD+ <=> 2-Amino-3-oxo-4-phosphonooxybutyrate + NADH + H+ (R05681, EC 1.1.1.262). Catalysed by 4-hydroxythreonine-4-phosphate dehydrogenase: pdxA (K0B96_05500).
(5) 2-Amino-3-oxo-4-phosphonooxybutyrate <=> 3-Amino-2-oxopropyl phosphate. 2-Amino-3-oxo-4-phosphonooxybutyrate <=> 3-Amino-2-oxopropyl phosphate + CO2 (R07406, EC 1.1.1.262). Catalysed by 4-hydroxythreonine-4-phosphate dehydrogenase: pdxA.
(6) 3-Amino-2-oxopropyl phosphate <=> Pyridoxine phosphate. 3-Amino-2-oxopropyl phosphate + 1-Deoxy-D-xylulose 5-phosphate <=> Pyridoxine phosphate + Orthophosphate + 2 H2O (R05838, EC 2.6.99.2). Catalysed by pyridoxine 5-phosphate synthase: K0B96_11800.
(7) Pyridoxine phosphate <=> Pyridoxal phosphate. Pyridoxine phosphate + Oxygen <=> Hydrogen peroxide + Pyridoxal phosphate (R00278, EC 1.4.3.5). Catalysed by pyridoxamine 5'-phosphate oxidase: pdxH (K0B96_16665).

Pyrimidine deoxyribonucleotide biosynthesis, UDP => dTTP (module M00938, partly present):
(1) UDP <=> dUDP. Reaction R02018 (K0B96_15825, K0B96_15830), as in step 7 of module M00053.
(2) dUDP <=> dUTP. Reaction R02331 (ndk), as in step 8 of module M00053.
(3) dUTP <=> dUMP. Reaction R02100. No gene is listed for this step.
(4) dUMP <=> dTMP. Reaction R02101 or R06613. No gene is listed for this step.
(5) dTMP <=> dTDP. ATP + dTMP <=> ADP + dTDP (R02094, EC 2.7.4.9). Catalysed by dTMP kinase: K0B96_09240, tmk (K0B96_10515).
(6) dTDP <=> dTTP. ATP + dTDP <=> ADP + dTTP (R02093, EC 2.7.4.6). Catalysed by nucleoside-diphosphate kinase: ndk.

GDP-D-Rha4N biosynthesis, Fru-6P => GDP-D-Rha4N (module M01006, partly present):
(1) D-Fructose 6-phosphate <=> D-Mannose 6-phosphate. D-Mannose 6-phosphate <=> D-Fructose 6-phosphate (R00772, EC 5.3.1.8). Catalysed by mannose-6-phosphate isomerase: K0B96_02095, K0B96_16990.
(2) D-Mannose 6-phosphate <=> D-Mannose 1-phosphate. Reaction R01818. No gene is listed for this step.
(3) D-Mannose 1-phosphate <=> GDP-mannose. GTP + D-Mannose 1-phosphate <=> Diphosphate + GDP-mannose (R00885, EC 2.7.7.13). Catalysed by mannose-1-phosphate guanylyltransferase: K0B96_07230.
(4) GDP-mannose <=> GDP-4-dehydro-6-deoxy-D-mannose. Reaction R00888 (gmd, K0B96_04000), as in step 1 of module M01016.
(5) GDP-4-dehydro-6-deoxy-D-mannose <=> GDP-4-amino-4,6-dideoxy-alpha-D-mannose. GDP-4-amino-4,6-dideoxy-alpha-D-mannose + 2-Oxoglutarate <=> GDP-4-dehydro-6-deoxy-D-mannose + L-Glutamate (R10460, EC 2.6.1.102). Catalysed by perosamine synthetase: K0B96_11845.

C10-C20 isoprenoid biosynthesis, bacteria (module M00364, partly present):
(1) Dimethylallyl diphosphate + Isopentenyl diphosphate <=> Geranyl diphosphate. Dimethylallyl diphosphate + Isopentenyl diphosphate <=> Diphosphate + Geranyl diphosphate (R01658, EC 2.5.1.1). Catalysed by geranylgeranyl diphosphate synthase, type II: K0B96_04395.
(2) Geranyl diphosphate + Isopentenyl diphosphate <=> trans,trans-Farnesyl diphosphate. Geranyl diphosphate + Isopentenyl diphosphate <=> Diphosphate + trans,trans-Farnesyl diphosphate (R02003, EC 2.5.1.10). Catalysed by geranylgeranyl diphosphate synthase, type II: K0B96_04395.
(3) trans,trans-Farnesyl diphosphate + Isopentenyl diphosphate <=> Geranylgeranyl diphosphate. trans,trans-Farnesyl diphosphate + Isopentenyl diphosphate <=> Diphosphate + Geranylgeranyl diphosphate (R02061, EC 2.5.1.29). Catalysed by geranylgeranyl diphosphate synthase, type II: K0B96_04395.

Methionine degradation (module M00035, partly present):
(1) L-Methionine <=> S-Adenosyl-L-methionine. Orthophosphate + Diphosphate + S-Adenosyl-L-methionine <=> ATP + L-Methionine + H2O (R00177, EC 2.5.1.6). Catalysed by S-adenosylmethionine synthetase: metK (K0B96_10030).
(2) S-Adenosyl-L-methionine <=> S-Adenosyl-L-homocysteine. S-Adenosyl-L-methionine + DNA cytosine <=> S-Adenosyl-L-homocysteine + 5-Methylcytosine in DNA (R04858, EC 2.1.1.37). Catalysed by DNA (cytosine-5)-methyltransferase 1: K0B96_16895.
(3) S-Adenosyl-L-homocysteine <=> L-Homocysteine. S-Adenosyl-L-homocysteine + H2O <=> Adenosine + L-Homocysteine (R00192, EC 3.13.2.1). Catalysed by adenosylhomocysteinase: ahcY (K0B96_10025).
